Cardiolipin Biosynthesis CL(15:0/i-18:0/a-21:0/i-21:0) (SMP0279738)

Organism: Mus musculus
Category: Metabolite Pathway / Metabolic

Summary:
Cardiolipin (CL) is an important component of the inner mitochondrial membrane where it constitutes about 20% of the total lipid composition. It is essential for the optimal function of numerous enzymes that are involved in mitochondrial energy metabolism (Wikipedia). Cardiolipin biosynthesis occurs mainly in the mitochondria, but there also exists an alternative synthesis route for CDP-diacylglycerol that takes place in the endoplasmic reticulum. This second route may supplement this pathway. All membrane-localized enzymes are coloured dark green in the image. First, dihydroxyacetone phosphate (or glycerone phosphate) from glycolysis is used by the cytosolic enzyme glycerol-3-phosphate dehydrogenase [NAD(+)] to synthesize sn-glycerol 3-phosphate. Second, the mitochondrial outer membrane enzyme glycerol-3-phosphate acyltransferase esterifies an acyl-group to the sn-1 position of sn-glycerol 3-phosphate to form 1-acyl-sn-glycerol 3-phosphate (lysophosphatidic acid or LPA). Third, the enzyme 1-acyl-sn-glycerol-3-phosphate acyltransferase converts LPA into phosphatidic acid (PA or 1,2-diacyl-sn-glycerol 3-phosphate) by esterifying an acyl-group to the sn-2 position of the glycerol backbone. PA is then transferred to the inner mitochondrial membrane to continue cardiolipin synthesis. Fourth, magnesium-dependent phosphatidate cytidylyltransferase catalyzes the conversion of PA into CDP-diacylglycerol. Fifth, CDP-diacylglycerol--glycerol-3-phosphate 3-phosphatidyltransferase synthesizes phosphatidylglycerophosphate (PGP). Sixth, phosphatidylglycerophosphatase and protein-tyrosine phosphatase dephosphorylates PGP to form phosphatidylglycerol (PG). Last, cardiolipin synthase catalyzes the synthesis of cardiolipin by transferring a phosphatidyl group from a second CDP-diacylglycerol to PG. It requires a divalent metal cation cofactor.

Reactions among these elements:
1. Dihydroxyacetone phosphate + NADH => Glycerol 3-phosphate + NAD; catalyst: Glycerol-3-phosphate dehydrogenase [NAD(+)], cytoplasmic (Gpd1)
2. Pentadecanoyl-CoA + Glycerol 3-phosphate => Coenzyme A + LysoPA(15:0/0:0); catalyst: Glycerol-3-phosphate acyltransferase (Gpam), glycerol-3-phosphate acyltransferase

Proteins:
Glycerol-3-phosphate dehydrogenase [NAD(+)], cytoplasmic (Gpd1, P13707); Glycerol-3-phosphate dehydrogenase [NAD(+)], cytoplasmic (Gpd1, Q5DTS5); 1-Acyl-sn-glycerol-3-phosphate acyltransferase epsilon (Agpat5, Q9D1E8); 1-acyl-sn-glycerol-3-phosphate acyltransferase epsilon (Agpat5, Q8CGN6); Phosphatidate cytidylyltransferase 2 (Cds2, Q99L43); Phosphatidate cytidylyltransferase 2 (Cds2, Q6NSU1); CDP-diacylglycerol--glycerol-3-phosphate 3-phosphatidyltransferase, mitochondrial (Pgs1, Q8BHF7); CDP-diacylglycerol--glycerol-3-phosphate 3-phosphatidyltransferase, mitochondrial (Pgs1, Q8R4R7); Phosphatidylglycerophosphatase and protein-tyrosine phosphatase 1 (Ptpmt1, Q66GT5); Phosphatidylglycerophosphatase and protein-tyrosine phosphatase 1 (Ptpmt1, Q9D622); Glycerol-3-phosphate acyltransferase; Cardiolipin synthase

Genes in the diagram:
Gpam, Crls1

Metabolites:
CDP-DG(a-21:0/i-21:0); Coenzyme A; Cytidine monophosphate; Cytidine triphosphate; Dihydroxyacetone phosphate; Glycerol 3-phosphate; Hydrogen Ion; Isooctadecanoyl-CoA; LysoPA(15:0/0:0); NAD; NADH; Pentadecanoyl-CoA; PG(16:0/16:0); Phosphate; Pyrophosphate; Water

References:
PMID 3027100, PMID 3755721, PMID 3015943, PMID 1721057, PMID 16682971, PMID 16141072